One subsystem of AGORA2 Escherichia coli EC1850, a genome-scale metabolic model of Escherichia coli EC1850, version 2.01: 1139 reactions (part 5 of 6).

reaction | equation | compartment | EC | gene rule | PMID
3-(n-Morpholino)Propanesulfonic Acid diffusion extracellular to periplasm | 3-(n-Morpholino)Propanesulfonic Acid [extracellular space] ⇌ 3-(n-Morpholino)Propanesulfonic Acid [periplasm] | several | - | - | -
MOPS transport via ABC system, periplasmatic | ATP [cytosol] + Water [cytosol] + 3-(n-Morpholino)Propanesulfonic Acid [periplasm] → ADP [cytosol] + proton [cytosol] + 3-(n-Morpholino)Propanesulfonic Acid [cytosol] + hydrogenphosphate [cytosol] | several | - | - | -
Menaquinone 7 secretion, periplasmatic | Menaquinone 7 [cytosol] → Menaquinone 7 [periplasm] | several | - | - | -
Menaquinone 7 diffusion extracellular to periplasm | Menaquinone 7 [extracellular space] ⇌ Menaquinone 7 [periplasm] | several | - | - | -
Morphine 3-Glucuronide diffusion extracellular to periplasm | Morphine 3-Glucuronide [extracellular space] ⇌ Morphine 3-Glucuronide [periplasm] | several | - | - | -
Glucuronate transport in via proton symport Morphine 3-Glucuronide, periplasmatic | proton [periplasm] + Morphine 3-Glucuronide [periplasm] → proton [cytosol] + Morphine 3-Glucuronide [cytosol] | several | - | - | -
Morphine 6-Glucuronide diffusion extracellular to periplasm | Morphine 6-Glucuronide [extracellular space] ⇌ Morphine 6-Glucuronide [periplasm] | several | - | - | -
Glucuronate transport in via proton symport Morphine 6-Glucuronide, periplasmatic | proton [periplasm] + Morphine 6-Glucuronide [periplasm] → proton [cytosol] + Morphine 6-Glucuronide [cytosol] | several | - | - | -
beta-glucuronidase reaction product export Morphine, periplasmatic | Morphine [cytosol] → Morphine [periplasm] | several | - | - | -
Morphine diffusion extracellular to periplasm | Morphine [extracellular space] ⇌ Morphine [periplasm] | several | - | - | -
methanesulfonate diffusion extracellular to periplasm | methanesulfonate [extracellular space] ⇌ methanesulfonate [periplasm] | several | - | - | -
methanesulfonate transport via ABC system (periplasm), periplasmatic | ATP [cytosol] + Water [cytosol] + methanesulfonate [periplasm] → ADP [cytosol] + proton [cytosol] + methanesulfonate [cytosol] + hydrogenphosphate [cytosol] | several | - | - | -
Transport of Thf, Extracellular , periplasmatic | 5-Methyltetrahydrofolate [cytosol] → 5-Methyltetrahydrofolate [periplasm] | several | - | - | -
Metronidazole Beta-D-Glucuronide diffusion extracellular to periplasm | Metronidazole Beta-D-Glucuronide [extracellular space] ⇌ Metronidazole Beta-D-Glucuronide [periplasm] | several | - | - | -
Glucuronate transport in via proton symport Metronidazole Beta-D-Glucuronide, periplasmatic | proton [periplasm] + Metronidazole Beta-D-Glucuronide [periplasm] → proton [cytosol] + Metronidazole Beta-D-Glucuronide [cytosol] | several | - | - | -
beta-glucuronidase reaction product export Metronidazole, periplasmatic | Metronidazole [cytosol] → Metronidazole [periplasm] | several | - | - | -
Metronidazole diffusion extracellular to periplasm | Metronidazole [extracellular space] ⇌ Metronidazole [periplasm] | several | - | - | -
Sodium diffusion extracellular to periplasm | Sodium [extracellular space] ⇌ Sodium [periplasm] | several | - | - | -
Nicotinic acid transport by proton symport reversible, periplasmatic | proton [cytosol] + Nicotinate [cytosol] ⇌ proton [periplasm] + Nicotinate [periplasm] | several | - | - | -
Nicotinate diffusion extracellular to periplasm | Nicotinate [extracellular space] ⇌ Nicotinate [periplasm] | several | - | - | -
Sodium Proton Antiporter (H:Na Is 1:1), periplasmatic | proton [periplasm] + Sodium [cytosol] ⇌ proton [cytosol] + Sodium [periplasm] | several | - | - | -
Nicotinamide transport by proton symport reversible, periplasmatic | proton [cytosol] + Nicotinamide [cytosol] ⇌ proton [periplasm] + Nicotinamide [periplasm] | several | - | - | -
Nicotinamide diffusion extracellular to periplasm | Nicotinamide [extracellular space] ⇌ Nicotinamide [periplasm] | several | - | - | -
Nitrosochloramphenicol diffusion extracellular to periplasm | Nitrosochloramphenicol [extracellular space] ⇌ Nitrosochloramphenicol [periplasm] | several | - | - | -
Transport of Ammonium ion, periplasmatic | Ammonium [periplasm] ⇌ Ammonium [cytosol] | several | - | - | -
Ammonium diffusion extracellular to periplasm | Ammonium [extracellular space] ⇌ Ammonium [periplasm] | several | - | - | -
NMN diffusion extracellular to periplasm | NMN [extracellular space] ⇌ NMN [periplasm] | several | - | - | -
NMN permease, periplasmatic | NMN [periplasm] → NMN [cytosol] | several | - | - | -
Nitrite diffusion extracellular to periplasm | Nitrite [extracellular space] ⇌ Nitrite [periplasm] | several | - | - | -
nitrite transport in via proton symport, irreversible, periplasmatic | proton [periplasm] + Nitrite [periplasm] → proton [cytosol] + Nitrite [cytosol] | several | - | - | -
nitrate transport in via nitrite antiport, periplasmatic | Nitrite [cytosol] + Nitrate [periplasm] → Nitrite [periplasm] + Nitrate [cytosol] | several | - | - | -
Nitrate diffusion extracellular to periplasm | Nitrate [extracellular space] ⇌ Nitrate [periplasm] | several | - | - | -
nitrate transport via ABC system, periplasmatic | ATP [cytosol] + Water [cytosol] + Nitrate [periplasm] → ADP [cytosol] + proton [cytosol] + Nitrate [cytosol] + hydrogenphosphate [cytosol] | several | 3.6.3.26 | - | -
nitrate transport in via proton symport, periplasmatic | proton [periplasm] + Nitrate [periplasm] → proton [cytosol] + Nitrate [cytosol] | several | - | - | -
Nisoldipine (M5) Glucuronide diffusion extracellular to periplasm | Nisoldipine (M5) Glucuronide [extracellular space] ⇌ Nisoldipine (M5) Glucuronide [periplasm] | several | - | - | -
Glucuronate transport in via proton symport Nisoldipine (M5) Glucuronide, periplasmatic | proton [periplasm] + Nisoldipine (M5) Glucuronide [periplasm] → proton [cytosol] + Nisoldipine (M5) Glucuronide [cytosol] | several | - | - | -
beta-glucuronidase reaction product export Nisoldipine (M5), periplasmatic | Nisoldipine (M5) [cytosol] → Nisoldipine (M5) [periplasm] | several | - | - | -
Nisoldipine (M5) diffusion extracellular to periplasm | Nisoldipine (M5) [extracellular space] ⇌ Nisoldipine (M5) [periplasm] | several | - | - | -
Norverapamil Glucuronide diffusion extracellular to periplasm | Norverapamil Glucuronide [extracellular space] ⇌ Norverapamil Glucuronide [periplasm] | several | - | - | -
Glucuronate transport in via proton symport Norverapamil Glucuronide, periplasmatic | proton [periplasm] + Norverapamil Glucuronide [periplasm] → proton [cytosol] + Norverapamil Glucuronide [cytosol] | several | - | - | -
Norverapamil diffusion extracellular to periplasm | Norverapamil [extracellular space] ⇌ Norverapamil [periplasm] | several | - | - | -
Nitrazepam, Benzalin, Neozepam diffusion extracellular to periplasm | Nitrazepam, Benzalin, Neozepam [extracellular space] ⇌ Nitrazepam, Benzalin, Neozepam [periplasm] | several | - | - | -
N-Hydroxylated Phenacetin Glucuronide diffusion extracellular to periplasm | N-Hydroxylated Phenacetin Glucuronide [extracellular space] ⇌ N-Hydroxylated Phenacetin Glucuronide [periplasm] | several | - | - | -
Glucuronate transport in via proton symport N-Hydroxylated Phenacetin Glucuronide, periplasmatic | N-Hydroxylated Phenacetin Glucuronide [periplasm] + proton [periplasm] → N-Hydroxylated Phenacetin Glucuronide [cytosol] + proton [cytosol] | several | - | - | -
beta-glucuronidase reaction product export N-Hydroxylated Phenacetin, periplasmatic | N-Hydroxylated Phenacetin [cytosol] → N-Hydroxylated Phenacetin [periplasm] | several | - | - | -
N-Hydroxylated Phenacetin diffusion extracellular to periplasm | N-Hydroxylated Phenacetin [extracellular space] ⇌ N-Hydroxylated Phenacetin [periplasm] | several | - | - | -
O2 transport in via diffusion, periplasmatic | O2 [periplasm] → O2 [cytosol] | several | - | - | -
O2 diffusion extracellular to periplasm | O2 [extracellular space] ⇌ O2 [periplasm] | several | - | - | -
octadecanoate (n-C18:0) diffusion extracellular to periplasm | octadecanoate (n-C18:0) [extracellular space] ⇌ octadecanoate (n-C18:0) [periplasm] | several | - | - | -
Octadecanoate transport via proton symport, periplasmatic | proton [periplasm] + octadecanoate (n-C18:0) [periplasm] → proton [cytosol] + octadecanoate (n-C18:0) [cytosol] | several | - | - | -
O-Desmethylepigalantamine Glucuronide diffusion extracellular to periplasm | O-Desmethylepigalantamine Glucuronide [extracellular space] ⇌ O-Desmethylepigalantamine Glucuronide [periplasm] | several | - | - | -
Glucuronate transport in via proton symport O-Desmethylepigalantamine Glucuronide, periplasmatic | proton [periplasm] + O-Desmethylepigalantamine Glucuronide [periplasm] → proton [cytosol] + O-Desmethylepigalantamine Glucuronide [cytosol] | several | - | - | -
beta-glucuronidase reaction product export O-Desmethylepigalantamine, periplasmatic | O-Desmethylepigalantamine [cytosol] → O-Desmethylepigalantamine [periplasm] | several | - | - | -
O-Desmethylepigalantamine diffusion extracellular to periplasm | O-Desmethylepigalantamine [extracellular space] ⇌ O-Desmethylepigalantamine [periplasm] | several | - | - | -
O-Desmethylgalantamine Glucuronide diffusion extracellular to periplasm | O-Desmethylgalantamine Glucuronide [extracellular space] ⇌ O-Desmethylgalantamine Glucuronide [periplasm] | several | - | - | -
Glucuronate transport in via proton symport O-Desmethylgalantamine Glucuronide, periplasmatic | proton [periplasm] + O-Desmethylgalantamine Glucuronide [periplasm] → proton [cytosol] + O-Desmethylgalantamine Glucuronide [cytosol] | several | - | - | -
beta-glucuronidase reaction product export O-Desmethylgalantamine, periplasmatic | O-Desmethylgalantamine [cytosol] → O-Desmethylgalantamine [periplasm] | several | - | - | -
O-Desmethylgalantamine diffusion extracellular to periplasm | O-Desmethylgalantamine [extracellular space] ⇌ O-Desmethylgalantamine [periplasm] | several | - | - | -
Etravarine Monohydroxylated Glucuronide (M7) diffusion extracellular to periplasm | Etravarine Monohydroxylated Glucuronide (M7) [extracellular space] ⇌ Etravarine Monohydroxylated Glucuronide (M7) [periplasm] | several | - | - | -
Glucuronate transport in via proton symport Etravarine Monohydroxylated Glucuronide (M7), periplasmatic | proton [periplasm] + Etravarine Monohydroxylated Glucuronide (M7) [periplasm] → proton [cytosol] + Etravarine Monohydroxylated Glucuronide (M7) [cytosol] | several | - | - | -
beta-glucuronidase reaction product export Etravarine Monohydroxylated (M1  M2  M3), periplasmatic | Etravarine Monohydroxylated (M1, M2, M3) [cytosol] → Etravarine Monohydroxylated (M1, M2, M3) [periplasm] | several | - | - | -
Etravarine Monohydroxylated (M1, M2, M3) diffusion extracellular to periplasm | Etravarine Monohydroxylated (M1, M2, M3) [extracellular space] ⇌ Etravarine Monohydroxylated (M1, M2, M3) [periplasm] | several | - | - | -
Phenobarbital O-Glucuronide diffusion extracellular to periplasm | Phenobarbital O-Glucuronide [extracellular space] ⇌ Phenobarbital O-Glucuronide [periplasm] | several | - | - | -
Glucuronate transport in via proton symport Phenobarbital O-Glucuronide, periplasmatic | proton [periplasm] + Phenobarbital O-Glucuronide [periplasm] → proton [cytosol] + Phenobarbital O-Glucuronide [cytosol] | several | - | - | -
beta-glucuronidase reaction product export P-Hydroxyphenobarbital, periplasmatic | P-Hydroxyphenobarbital [cytosol] → P-Hydroxyphenobarbital [periplasm] | several | - | - | -
P-Hydroxyphenobarbital diffusion extracellular to periplasm | P-Hydroxyphenobarbital [extracellular space] ⇌ P-Hydroxyphenobarbital [periplasm] | several | - | - | -
Oxalate secretion by diffusion, periplasmatic | oxalate(2-) [cytosol] → oxalate(2-) [periplasm] | several | - | - | -
oxalate(2-) diffusion extracellular to periplasm | oxalate(2-) [extracellular space] ⇌ oxalate(2-) [periplasm] | several | - | - | -
phenylacetate diffusion extracellular to periplasm | phenylacetate [extracellular space] ⇌ phenylacetate [periplasm] | several | - | - | -
phenylacetate transport in via proton symporter, periplasmatic | proton [periplasm] + phenylacetate [periplasm] ⇌ proton [cytosol] + phenylacetate [cytosol] | several | - | - | -
Lead diffusion extracellular to periplasm | Lead [extracellular space] ⇌ Lead [periplasm] | several | - | - | -
Lead (Pb+2) ABC transporter, periplasmatic | ATP [cytosol] + Water [cytosol] + Lead [cytosol] → ADP [cytosol] + proton [cytosol] + Lead [periplasm] + hydrogenphosphate [cytosol] | several | - | - | -
p-Cresol diffusion extracellular to periplasm | p-Cresol [extracellular space] ⇌ p-Cresol [periplasm] | several | - | - | -
p-cresol transport via proton symport, periplasmatic | proton [periplasm] + p-Cresol [periplasm] ⇌ proton [cytosol] + p-Cresol [cytosol] | several | - | - | -
Protoheme diffusion extracellular to periplasm | Protoheme [extracellular space] ⇌ Protoheme [periplasm] | several | - | - | -
Heme transport via ABC system, periplasmatic | ATP [cytosol] + Water [cytosol] + Protoheme [periplasm] → ADP [cytosol] + proton [cytosol] + Protoheme [cytosol] + hydrogenphosphate [cytosol] | several | - | - | -
L-phenylalanine diffusion extracellular to periplasm | L-phenylalanine [extracellular space] ⇌ L-phenylalanine [periplasm] | several | - | - | -
L-phenylalanine transport via proton symport, periplasmatic | proton [periplasm] + L-phenylalanine [periplasm] → proton [cytosol] + L-phenylalanine [cytosol] | several | - | - | -
Transport of L-Phenylalanine  via Diffusion, periplasmatic | L-phenylalanine [periplasm] ⇌ L-phenylalanine [cytosol] | several | - | - | -
3-(3-Hydroxyphenyl)Propionate Glucuronide diffusion extracellular to periplasm | 3-(3-Hydroxyphenyl)Propionate Glucuronide [extracellular space] ⇌ 3-(3-Hydroxyphenyl)Propionate Glucuronide [periplasm] | several | - | - | -
Glucuronate transport in via proton symport 3-(3-Hydroxyphenyl)Propionate Glucuronide, periplasmatic | proton [periplasm] + 3-(3-Hydroxyphenyl)Propionate Glucuronide [periplasm] → proton [cytosol] + 3-(3-Hydroxyphenyl)Propionate Glucuronide [cytosol] | several | - | - | -
beta-glucuronidase reaction product export 3-(3-hydroxyphenyl)propionate, periplasmatic | p-hydroxyphenylpropionic acid [cytosol] → p-hydroxyphenylpropionic acid [periplasm] | several | - | - | -
p-hydroxyphenylpropionic acid diffusion extracellular to periplasm | p-hydroxyphenylpropionic acid [extracellular space] ⇌ p-hydroxyphenylpropionic acid [periplasm] | several | - | - | -
Phenacetin Glucuronide diffusion extracellular to periplasm | Phenacetin Glucuronide [extracellular space] ⇌ Phenacetin Glucuronide [periplasm] | several | - | - | -
Glucuronate transport in via proton symport Phenacetin Glucuronide, periplasmatic | proton [periplasm] + Phenacetin Glucuronide [periplasm] → proton [cytosol] + Phenacetin Glucuronide [cytosol] | several | - | - | -
Pimelate diffusion extracellular to periplasm | Pimelate [extracellular space] ⇌ Pimelate [periplasm] | several | - | - | -
pimelate transport via diffusion, reversible, periplasmatic | Pimelate [periplasm] ⇌ Pimelate [cytosol] | several | - | - | -
phosphate transport via ABC system, periplasmatic | ATP [cytosol] + Water [cytosol] + hydrogenphosphate [periplasm] → ADP [cytosol] + proton [cytosol] + 2 hydrogenphosphate [cytosol] | several | - | - | -
PIt6b irreversible, periplasmatic | proton [periplasm] + hydrogenphosphate [periplasm] → proton [cytosol] + hydrogenphosphate [cytosol] | several | - | - | -
PIt7ir, periplasmatic | 3 Sodium [periplasm] + hydrogenphosphate [periplasm] → 3 Sodium [cytosol] + hydrogenphosphate [cytosol] | several | - | - | -
hydrogenphosphate diffusion extracellular to periplasm | hydrogenphosphate [extracellular space] ⇌ hydrogenphosphate [periplasm] | several | - | - | -
(R)-Pantothenate diffusion extracellular to periplasm | (R)-Pantothenate [extracellular space] ⇌ (R)-Pantothenate [periplasm] | several | - | - | -
Pantothenate sodium symporter, periplasmatic | Sodium [periplasm] + (R)-Pantothenate [periplasm] → Sodium [cytosol] + (R)-Pantothenate [cytosol] | several | - | - | -
Propionate transport via proton symport reversible, periplasmatic | proton [cytosol] + Propionate [cytosol] ⇌ proton [periplasm] + Propionate [periplasm] | several | - | - | -
propionate diffusion extracellular to periplasm | Propionate [extracellular space] ⇌ Propionate [periplasm] | several | - | - | -
Diphosphate exporter, periplasmatic | Diphosphate [cytosol] → Diphosphate [periplasm] | several | - | - | -
Diphosphate diffusion extracellular to periplasm | Diphosphate [extracellular space] ⇌ Diphosphate [periplasm] | several | - | - | -
Phenylpropanoate diffusion extracellular to periplasm | Phenylpropanoate [extracellular space] ⇌ Phenylpropanoate [periplasm] | several | - | - | -
3-phenylpropionate transport via proton symport, reversible, periplasmatic | proton [periplasm] + Phenylpropanoate [periplasm] ⇌ proton [cytosol] + Phenylpropanoate [cytosol] | several | - | - | -
Probenecid Acyl Beta-D-Glucuronide diffusion extracellular to periplasm | Probenecid Acyl Beta-D-Glucuronide [extracellular space] ⇌ Probenecid Acyl Beta-D-Glucuronide [periplasm] | several | - | - | -
Glucuronate transport in via proton symport Probenecid Acyl Beta-D-Glucuronide, periplasmatic | proton [periplasm] + Probenecid Acyl Beta-D-Glucuronide [periplasm] → proton [cytosol] + Probenecid Acyl Beta-D-Glucuronide [cytosol] | several | - | - | -
beta-glucuronidase reaction product export Probenecid, periplasmatic | Probenecid [cytosol] → Probenecid [periplasm] | several | - | - | -
Probenecid diffusion extracellular to periplasm | Probenecid [extracellular space] ⇌ Probenecid [periplasm] | several | - | - | -
Prontosil Glucuronide diffusion extracellular to periplasm | Prontosil Glucuronide [extracellular space] ⇌ Prontosil Glucuronide [periplasm] | several | - | - | -
Glucuronate transport in via proton symport Prontosil Glucuronide, periplasmatic | proton [periplasm] + Prontosil Glucuronide [periplasm] → proton [cytosol] + Prontosil Glucuronide [cytosol] | several | - | - | -
beta-glucuronidase reaction product export Prontosil, periplasmatic | Prontosil [cytosol] → Prontosil [periplasm] | several | - | - | -
Prontosil diffusion extracellular to periplasm | Prontosil [extracellular space] ⇌ Prontosil [periplasm] | several | - | - | -
Propranolol Glucuronide diffusion extracellular to periplasm | Propranolol Glucuronide [extracellular space] ⇌ Propranolol Glucuronide [periplasm] | several | - | - | -
Glucuronate transport in via proton symport Propranolol Glucuronide, periplasmatic | proton [periplasm] + Propranolol Glucuronide [periplasm] → proton [cytosol] + Propranolol Glucuronide [cytosol] | several | - | - | -
beta-glucuronidase reaction product export Propranolol, periplasmatic | Propranolol [cytosol] → Propranolol [periplasm] | several | - | - | -
Propranolol diffusion extracellular to periplasm | Propranolol [extracellular space] ⇌ Propranolol [periplasm] | several | - | - | -
L-proline diffusion extracellular to periplasm | L-proline [extracellular space] ⇌ L-proline [periplasm] | several | - | - | -
Transport of Proline via Pat4, periplasmatic | L-proline [periplasm] ⇌ L-proline [cytosol] | several | - | - | -
L-proline transport via ABC system, periplasmatic | ATP [cytosol] + Water [cytosol] + L-proline [periplasm] → ADP [cytosol] + proton [cytosol] + hydrogenphosphate [cytosol] + L-proline [cytosol] | several | - | - | -
L proline transport in via proton symport, periplasmatic | proton [periplasm] + L-proline [periplasm] → proton [cytosol] + L-proline [cytosol] | several | - | - | -
Na+/Proline-L Symporter, periplasmatic | Sodium [periplasm] + L-proline [periplasm] → Sodium [cytosol] + L-proline [cytosol] | several | - | - | -
Paroxetine Mii Glucuronide diffusion extracellular to periplasm | Paroxetine Mii Glucuronide [extracellular space] ⇌ Paroxetine Mii Glucuronide [periplasm] | several | - | - | -
Glucuronate transport in via proton symport Paroxetine Mii Glucuronide, periplasmatic | proton [periplasm] + Paroxetine Mii Glucuronide [periplasm] → proton [cytosol] + Paroxetine Mii Glucuronide [cytosol] | several | - | - | -
beta-glucuronidase reaction product export Paroxetine Mii, periplasmatic | Paroxetine Mii [cytosol] → Paroxetine Mii [periplasm] | several | - | - | -
Paroxetine Mii diffusion extracellular to periplasm | Paroxetine Mii [extracellular space] ⇌ Paroxetine Mii [periplasm] | several | - | - | -
Paroxetine Mi Glucuronide diffusion extracellular to periplasm | Paroxetine Mi Glucuronide [extracellular space] ⇌ Paroxetine Mi Glucuronide [periplasm] | several | - | - | -
Glucuronate transport in via proton symport Paroxetine Mi Glucuronide, periplasmatic | proton [periplasm] + Paroxetine Mi Glucuronide [periplasm] → proton [cytosol] + Paroxetine Mi Glucuronide [cytosol] | several | - | - | -
beta-glucuronidase reaction product export Paroxetine Mi, periplasmatic | Paroxetine Mi [cytosol] → Paroxetine Mi [periplasm] | several | - | - | -
Paroxetine Mi diffusion extracellular to periplasm | Paroxetine Mi [extracellular space] ⇌ Paroxetine Mi [periplasm] | several | - | - | -
pitavastatin-glucuronide diffusion extracellular to periplasm | pitavastatin-glucuronide [extracellular space] ⇌ pitavastatin-glucuronide [periplasm] | several | - | - | -
Glucuronate transport in via proton symport pitavastatin-glucuronide, periplasmatic | proton [periplasm] + pitavastatin-glucuronide [periplasm] → proton [cytosol] + pitavastatin-glucuronide [cytosol] | several | - | - | -
beta-glucuronidase reaction product export pitavastatin, periplasmatic | pitavastatin [cytosol] → pitavastatin [periplasm] | several | - | - | -
pitavastatin diffusion extracellular to periplasm | pitavastatin [extracellular space] ⇌ pitavastatin [periplasm] | several | - | - | -
pravastatin glucuronide diffusion extracellular to periplasm | pravastatin glucuronide [extracellular space] ⇌ pravastatin glucuronide [periplasm] | several | - | - | -
Glucuronate transport in via proton symport pravastatin glucuronide, periplasmatic | proton [periplasm] + pravastatin glucuronide [periplasm] → proton [cytosol] + pravastatin glucuronide [cytosol] | several | - | - | -
beta-glucuronidase reaction product export pravastatin, periplasmatic | pravastatin [cytosol] → pravastatin [periplasm] | several | - | - | -
pravastatin diffusion extracellular to periplasm | pravastatin [extracellular space] ⇌ pravastatin [periplasm] | several | - | - | -
Pyridoxamine diffusion extracellular to periplasm | Pyridoxamine [extracellular space] ⇌ Pyridoxamine [periplasm] | several | - | - | -
Pyridoxamine transport via ECF transporter, periplasmatic | ATP [cytosol] + Water [cytosol] + Pyridoxamine [periplasm] → ADP [cytosol] + proton [cytosol] + hydrogenphosphate [cytosol] + Pyridoxamine [cytosol] | several | - | - | -
Pyridoxine diffusion extracellular to periplasm | Pyridoxine [extracellular space] ⇌ Pyridoxine [periplasm] | several | - | - | -
Pyridoxine transport via ECF transporter, periplasmatic | ATP [cytosol] + Water [cytosol] + Pyridoxine [periplasm] → ADP [cytosol] + proton [cytosol] + hydrogenphosphate [cytosol] + Pyridoxine [cytosol] | several | - | - | -
Pyridoxal diffusion extracellular to periplasm | Pyridoxal [extracellular space] ⇌ Pyridoxal [periplasm] | several | - | - | -
Pyridoxal transport via ECF transporter, periplasmatic | ATP [cytosol] + Water [cytosol] + Pyridoxal [periplasm] → ADP [cytosol] + proton [cytosol] + hydrogenphosphate [cytosol] + Pyridoxal [cytosol] | several | - | - | -
Lactam N-Glucuronide Of R406 diffusion extracellular to periplasm | Lactam N-Glucuronide Of R406 [extracellular space] ⇌ Lactam N-Glucuronide Of R406 [periplasm] | several | - | - | -
Glucuronate transport in via proton symport Lactam N-Glucuronide Of R406, periplasmatic | proton [periplasm] + Lactam N-Glucuronide Of R406 [periplasm] → proton [cytosol] + Lactam N-Glucuronide Of R406 [cytosol] | several | - | - | -
beta-glucuronidase reaction product export R406, periplasmatic | R406 [cytosol] → R406 [periplasm] | several | - | - | -
R406 diffusion extracellular to periplasm | R406 [extracellular space] ⇌ R406 [periplasm] | several | - | - | -
Glucuronide R529 diffusion extracellular to periplasm | Glucuronide R529 [extracellular space] ⇌ Glucuronide R529 [periplasm] | several | - | - | -
Glucuronate transport in via proton symport Glucuronide R529, periplasmatic | proton [periplasm] + Glucuronide R529 [periplasm] → proton [cytosol] + Glucuronide R529 [cytosol] | several | - | - | -
beta-glucuronidase reaction product export R529, periplasmatic | R529 [cytosol] → R529 [periplasm] | several | - | - | -
R529 diffusion extracellular to periplasm | R529 [extracellular space] ⇌ R529 [periplasm] | several | - | - | -
R788 (Fostamatinib) diffusion extracellular to periplasm | R788 (Fostamatinib) [extracellular space] ⇌ R788 (Fostamatinib) [periplasm] | several | - | - | -
regorafenib-N-?î?Ö-glucuronide diffusion extracellular to periplasm | regorafenib-N-ß-glucuronide [extracellular space] ⇌ regorafenib-N-ß-glucuronide [periplasm] | several | - | - | -
Glucuronate transport in via proton symport regorafenib-glucuronide, periplasmatic | proton [periplasm] + regorafenib-N-ß-glucuronide [periplasm] → proton [cytosol] + regorafenib-N-ß-glucuronide [cytosol] | several | - | - | -
beta-glucuronidase reaction product export regorafenib, periplasmatic | Regorafenib [cytosol] → Regorafenib [periplasm] | several | - | - | -
Regorafenib diffusion extracellular to periplasm | Regorafenib [extracellular space] ⇌ Regorafenib [periplasm] | several | - | - | -
Repaglinide Acyl-Beta-D-Glucuronide diffusion extracellular to periplasm | Repaglinide Acyl-Beta-D-Glucuronide [extracellular space] ⇌ Repaglinide Acyl-Beta-D-Glucuronide [periplasm] | several | - | - | -
Glucuronate transport in via proton symport Repaglinide Acyl-Beta-D-Glucuronide, periplasmatic | proton [periplasm] + Repaglinide Acyl-Beta-D-Glucuronide [periplasm] → proton [cytosol] + Repaglinide Acyl-Beta-D-Glucuronide [cytosol] | several | - | - | -
beta-glucuronidase reaction product export Repaglinide, periplasmatic | Repaglinide [cytosol] → Repaglinide [periplasm] | several | - | - | -
Repaglinide diffusion extracellular to periplasm | Repaglinide [extracellular space] ⇌ Repaglinide [periplasm] | several | - | - | -
Riboflavin diffusion extracellular to periplasm | Riboflavin [extracellular space] ⇌ Riboflavin [periplasm] | several | - | - | -
riboflavin transport in via proton symport reversible, periplasmatic | proton [periplasm] + Riboflavin [periplasm] ⇌ proton [cytosol] + Riboflavin [cytosol] | several | - | - | -
D-ribose diffusion extracellular to periplasm | D-ribose [extracellular space] ⇌ D-ribose [periplasm] | several | - | - | -
D-ribose transport via ABC system, periplasmatic | ATP [cytosol] + Water [cytosol] + D-ribose [periplasm] → ADP [cytosol] + proton [cytosol] + hydrogenphosphate [cytosol] + D-ribose [cytosol] | several | 3.6.3.17 | - | -
D-ribose transport out via ABC system, periplasmatic | ATP [cytosol] + Water [cytosol] + D-ribose [cytosol] → ADP [cytosol] + proton [cytosol] + hydrogenphosphate [cytosol] + D-ribose [periplasm] | several | - | - | -
SKF 104557 Carbamyl Glucuronide diffusion extracellular to periplasm | SKF 104557 Carbamyl Glucuronide [extracellular space] ⇌ SKF 104557 Carbamyl Glucuronide [periplasm] | several | - | - | -
Glucuronate transport in via proton symport SKF 104557 Carbamyl Glucuronide, periplasmatic | proton [periplasm] + SKF 104557 Carbamyl Glucuronide [periplasm] → proton [cytosol] + SKF 104557 Carbamyl Glucuronide [cytosol] | several | - | - | -
beta-glucuronidase reaction product export SKF 104557  (N-Despropyl Ropinirole), periplasmatic | SKF 104557 (N-Despropyl Ropinirole) [cytosol] → SKF 104557 (N-Despropyl Ropinirole) [periplasm] | several | - | - | -
SKF 104557  (N-Despropyl Ropinirole) diffusion extracellular to periplasm | SKF 104557 (N-Despropyl Ropinirole) [extracellular space] ⇌ SKF 104557 (N-Despropyl Ropinirole) [periplasm] | several | - | - | -
SKF 96990 Glucuronide diffusion extracellular to periplasm | SKF 96990 Glucuronide [extracellular space] ⇌ SKF 96990 Glucuronide [periplasm] | several | - | - | -
Glucuronate transport in via proton symport SKF 96990 Glucuronide, periplasmatic | proton [periplasm] + SKF 96990 Glucuronide [periplasm] → proton [cytosol] + SKF 96990 Glucuronide [cytosol] | several | - | - | -
beta-glucuronidase reaction product export SKF 96990, periplasmatic | SKF 96990 [cytosol] → SKF 96990 [periplasm] | several | - | - | -
SKF 96990 diffusion extracellular to periplasm | SKF 96990 [extracellular space] ⇌ SKF 96990 [periplasm] | several | - | - | -
SKF 89124 Glucuronide diffusion extracellular to periplasm | SKF 89124 Glucuronide [extracellular space] ⇌ SKF 89124 Glucuronide [periplasm] | several | - | - | -
Glucuronate transport in via proton symport SKF 89124 Glucuronide, periplasmatic | proton [periplasm] + SKF 89124 Glucuronide [periplasm] → proton [cytosol] + SKF 89124 Glucuronide [cytosol] | several | - | - | -
beta-glucuronidase reaction product export Hydroxy Ropinirole, periplasmatic | Hydroxy Ropinirole [cytosol] → Hydroxy Ropinirole [periplasm] | several | - | - | -
Hydroxy Ropinirole diffusion extracellular to periplasm | Hydroxy Ropinirole [extracellular space] ⇌ Hydroxy Ropinirole [periplasm] | several | - | - | -
rosuvastatin-glucuronide diffusion extracellular to periplasm | rosuvastatin-glucuronide [extracellular space] ⇌ rosuvastatin-glucuronide [periplasm] | several | - | - | -
Glucuronate transport in via proton symport rosuvastatin-glucuronide, periplasmatic | proton [periplasm] + rosuvastatin-glucuronide [periplasm] → proton [cytosol] + rosuvastatin-glucuronide [cytosol] | several | - | - | -
beta-glucuronidase reaction product export rosuvastatin, periplasmatic | rosuvastatin [cytosol] → rosuvastatin [periplasm] | several | - | - | -
rosuvastatin diffusion extracellular to periplasm | rosuvastatin [extracellular space] ⇌ rosuvastatin [periplasm] | several | - | - | -
R-6-Hydroxywarfarin Glucuronate diffusion extracellular to periplasm | R-6-Hydroxywarfarin Glucuronate [extracellular space] ⇌ R-6-Hydroxywarfarin Glucuronate [periplasm] | several | - | - | -
Glucuronate transport in via proton symport R-6-Hydroxywarfarin Glucuronate, periplasmatic | R-6-Hydroxywarfarin Glucuronate [periplasm] + proton [periplasm] → R-6-Hydroxywarfarin Glucuronate [cytosol] + proton [cytosol] | several | - | - | -
beta-glucuronidase reaction product export R-6-Hydroxywarfarin, periplasmatic | R-6-Hydroxywarfarin [cytosol] → R-6-Hydroxywarfarin [periplasm] | several | - | - | -
R-6-Hydroxywarfarin diffusion extracellular to periplasm | R-6-Hydroxywarfarin [extracellular space] ⇌ R-6-Hydroxywarfarin [periplasm] | several | - | - | -
R-7-Hydroxy Warfarin Glucuronate diffusion extracellular to periplasm | R-7-Hydroxy Warfarin Glucuronate [extracellular space] ⇌ R-7-Hydroxy Warfarin Glucuronate [periplasm] | several | - | - | -
Glucuronate transport in via proton symport R-7-Hydroxy Warfarin Glucuronate, periplasmatic | R-7-Hydroxy Warfarin Glucuronate [periplasm] + proton [periplasm] → R-7-Hydroxy Warfarin Glucuronate [cytosol] + proton [cytosol] | several | - | - | -
beta-glucuronidase reaction product export R-7-Hydroxywarfarin, periplasmatic | R-7-Hydroxywarfarin [cytosol] → R-7-Hydroxywarfarin [periplasm] | several | - | - | -
R-7-Hydroxywarfarin diffusion extracellular to periplasm | R-7-Hydroxywarfarin [extracellular space] ⇌ R-7-Hydroxywarfarin [periplasm] | several | - | - | -
R-8-Hydroxywarfarin Glucuronate diffusion extracellular to periplasm | R-8-Hydroxywarfarin Glucuronate [extracellular space] ⇌ R-8-Hydroxywarfarin Glucuronate [periplasm] | several | - | - | -
Glucuronate transport in via proton symport R-8-Hydroxywarfarin Glucuronate, periplasmatic | R-8-Hydroxywarfarin Glucuronate [periplasm] + proton [periplasm] → R-8-Hydroxywarfarin Glucuronate [cytosol] + proton [cytosol] | several | - | - | -
beta-glucuronidase reaction product export R-8-Hydroxywarfarin, periplasmatic | R-8-Hydroxywarfarin [cytosol] → R-8-Hydroxywarfarin [periplasm] | several | - | - | -
R-8-Hydroxywarfarin diffusion extracellular to periplasm | R-8-Hydroxywarfarin [extracellular space] ⇌ R-8-Hydroxywarfarin [periplasm] | several | - | - | -
Salicin diffusion extracellular to periplasm | Salicin [extracellular space] ⇌ Salicin [periplasm] | several | - | - | -
salicin transport via PEP:Pyr PTS, periplasmatic | Phosphoenolpyruvate [cytosol] + Salicin [periplasm] → Pyruvate [cytosol] + Salicin 6-phosphate [cytosol] | several | - | - | -
D-glucitol diffusion extracellular to periplasm | D-glucitol [extracellular space] ⇌ D-glucitol [periplasm] | several | - | - | -
D sorbitol transport via PEPPyr PTS, periplasmatic | Phosphoenolpyruvate [cytosol] + D-glucitol [periplasm] → Pyruvate [cytosol] + D-Sorbitol 6-phosphate [cytosol] | several | - | - | -
beta-glucuronidase reaction product export Sb-611855 (Intermediate Of M3), periplasmatic | Sb-611855 (Intermediate Of M3) [cytosol] → Sb-611855 (Intermediate Of M3) [periplasm] | several | - | - | -
Sb-611855 (Intermediate Of M3) diffusion extracellular to periplasm | Sb-611855 (Intermediate Of M3) [extracellular space] ⇌ Sb-611855 (Intermediate Of M3) [periplasm] | several | - | - | -
beta-glucuronidase reaction product export Sb_Y (Intermediate Of M4), periplasmatic | Sb_Y (Intermediate Of M4) [cytosol] → Sb_Y (Intermediate Of M4) [periplasm] | several | - | - | -
Sb_Y (Intermediate Of M4) diffusion extracellular to periplasm | Sb_Y (Intermediate Of M4) [extracellular space] ⇌ Sb_Y (Intermediate Of M4) [periplasm] | several | - | - | -
SCH 488128 diffusion extracellular to periplasm | SCH 488128 [extracellular space] ⇌ SCH 488128 [periplasm] | several | - | - | -
Glucuronate transport in via proton symport SCH 488128, periplasmatic | proton [periplasm] + SCH 488128 [periplasm] → proton [cytosol] + SCH 488128 [cytosol] | several | - | - | -
SCH 57871 Glucuronide diffusion extracellular to periplasm | SCH 57871 Glucuronide [extracellular space] ⇌ SCH 57871 Glucuronide [periplasm] | several | - | - | -

Subsystem: Transport, periplasmatic